One subsystem of Psychrobacter_sp_A19_bc63_testmultiplegenomes (TheMEMOLab/SalmonMicrobialGenomeAtlas_SMGA), a genome-scale metabolic model of an organism or community that the file does not name: 29 reactions and 46 genes.

1. (R)-2,3-Dihydroxy-3-methylpentanoate:NADP+ oxidoreductase
   (R)-2,3-Dihydroxy-3-methylpentanoate + NADP+ <-> (R)-3-Hydroxy-3-methyl-2-oxopentanoate + H+ + NADPH  (cytosol)
   Genes: Psychrobacter_sp._A19_bc63__testmultiplegenomes.RAST.CDS.617 or Psychrobacter_sp._A19_bc63__testmultiplegenomes.RAST.CDS.616

2. (S)-2-methylbutanoyl-coa[c]:acceptor 2,3-oxidoreductase
   2-methylbutanoyl-CoA(4-) + FAD <-> 2-methylcrotonoyl-CoA(4-) + FADH2  (cytosol)
   Genes: Psychrobacter_sp._A19_bc63__testmultiplegenomes.RAST.CDS.1455

3. 3-hydroxyisobutyryl-CoA hydrolase, EC 3.1.2.4
   (S)-3-Hydroxyisobutyryl-CoA + H2O -> 3-hydroxy-2-methylpropanoate + CoA + H+  (cytosol)
   Genes: Psychrobacter_sp._A19_bc63__testmultiplegenomes.RAST.CDS.1457 or Psychrobacter_sp._A19_bc63__testmultiplegenomes.RAST.CDS.1458

4. 3 hydroxyisobutyrate dehydrogenase
   3-hydroxy-2-methylpropanoate + NAD+ -> 2-methyl-3-oxopropanoate + H+ + NADH  (cytosol)
   Genes: (Psychrobacter_sp._A19_bc63__testmultiplegenomes.RAST.CDS.3024 or Psychrobacter_sp._A19_bc63__testmultiplegenomes.RAST.CDS.3025 or Psychrobacter_sp._A19_bc63__testmultiplegenomes.RAST.CDS.811 or Psychrobacter_sp._A19_bc63__testmultiplegenomes.RAST.CDS.1285) or Psychrobacter_sp._A19_bc63__testmultiplegenomes.RAST.CDS.1459

5. methylmalonate-semialdehyde dehydrogenase, EC 1.2.1.27
   2-methyl-3-oxopropanoate + CoA + NAD+ -> CO2 + NADH + Propanoyl-CoA  (cytosol)
   Genes: Psychrobacter_sp._A19_bc63__testmultiplegenomes.RAST.CDS.896 or Psychrobacter_sp._A19_bc63__testmultiplegenomes.RAST.CDS.1454

6. 3-Methylbutanoyl-CoA:(acceptor) 2,3-oxidoreductase
   FAD + Isovaleryl-CoA <-> 3-methylbut-2-enoyl-CoA(4-) + FADH2  (cytosol)
   Genes: Psychrobacter_sp._A19_bc63__testmultiplegenomes.RAST.CDS.349

7. Methylcrotonyl-CoA carboxylase
   3-methylbut-2-enoyl-CoA(4-) + ATP + Bicarbonate <-> trans-3-methylglutaconyl-CoA(5-) + ADP + H+ + phosphate  (cytosol)
   Genes: (Psychrobacter_sp._A19_bc63__testmultiplegenomes.RAST.CDS.347 or Psychrobacter_sp._A19_bc63__testmultiplegenomes.RAST.CDS.346) or Psychrobacter_sp._A19_bc63__testmultiplegenomes.RAST.CDS.343

8. (S)-3-Hydroxy-3-methylglutaryl-CoA hydro-lyase
   Hydroxymethylglutaryl-CoA <-> trans-3-methylglutaconyl-CoA(5-) + H2O  (cytosol)
   Genes: Psychrobacter_sp._A19_bc63__testmultiplegenomes.RAST.CDS.345 or Psychrobacter_sp._A19_bc63__testmultiplegenomes.RAST.CDS.344

9. dihydroxy-acid dehydratase (2,3-dihydroxy-3-methylbutanoate), EC 4.2.1.9
   (R)-2,3-Dihydroxy-3-methylbutanoate -> 3-methyl-2-oxobutanoate + H2O  (cytosol)
   Genes: Psychrobacter_sp._A19_bc63__testmultiplegenomes.RAST.CDS.1195 or Psychrobacter_sp._A19_bc63__testmultiplegenomes.RAST.CDS.1198 or Psychrobacter_sp._A19_bc63__testmultiplegenomes.RAST.CDS.3457 or Psychrobacter_sp._A19_bc63__testmultiplegenomes.RAST.CDS.1196 or Psychrobacter_sp._A19_bc63__testmultiplegenomes.RAST.CDS.1197

10. 3-methyl-2-oxobutanoate synthase
   3-Carboxy-3-hydroxy-4-methylpentanoate + CoA + H+ <-> 3-methyl-2-oxobutanoate + Acetyl-CoA + H2O  (cytosol)
   Genes: Psychrobacter_sp._A19_bc63__testmultiplegenomes.RAST.CDS.1946

11. Valine Transaminase, EC 2.6.1.42, 2.6.1.6
   2-Oxoglutarate + L-valine <-> 3-methyl-2-oxobutanoate + L-glutamate  (cytosol)
   Genes: Psychrobacter_sp._A19_bc63__testmultiplegenomes.RAST.CDS.1924

12. Valine-pyruvate aminotransferase, reversible, EC 2.6.1.66
   Pyruvate + L-valine <-> 3-methyl-2-oxobutanoate + L-alanine  (cytosol)
   Genes: Psychrobacter_sp._A19_bc63__testmultiplegenomes.RAST.CDS.3446

13. Isoleucine Transaminase, EC 2.6.1.42
   2-Oxoglutarate + L-isoleucine <-> 3-methyl-2-oxopentanoate + L-glutamate  (cytosol)
   Genes: Psychrobacter_sp._A19_bc63__testmultiplegenomes.RAST.CDS.1924

14. Leucine Transaminase, EC 2.6.1.42, 2.6.1.6, 2.6.1.67
   2-Oxoglutarate + L-leucine <-> 4-methyl-2-oxopentanoate + L-glutamate  (cytosol)
   Genes: Psychrobacter_sp._A19_bc63__testmultiplegenomes.RAST.CDS.1924

15. Dihydroxy-acid dehydratase (2,3-dihydroxy-3-methylpentanoate), EC 4.2.1.9
   (R)-2,3-Dihydroxy-3-methylpentanoate -> 3-methyl-2-oxopentanoate + H2O  (cytosol)
   Genes: Psychrobacter_sp._A19_bc63__testmultiplegenomes.RAST.CDS.1196 or Psychrobacter_sp._A19_bc63__testmultiplegenomes.RAST.CDS.1197 or Psychrobacter_sp._A19_bc63__testmultiplegenomes.RAST.CDS.1198 or Psychrobacter_sp._A19_bc63__testmultiplegenomes.RAST.CDS.3457 or Psychrobacter_sp._A19_bc63__testmultiplegenomes.RAST.CDS.1195

16. 2-Methylpropanoyl-coa[c]:(acceptor) 2,3-oxidoreductase
   FAD + isobutyryl-CoA(4-) <-> 2-Methylprop-2-enoyl-CoA + FADH2  (cytosol)
   Genes: Psychrobacter_sp._A19_bc63__testmultiplegenomes.RAST.CDS.1455

17. (2R,3S)-3-methylmalate:NAD+ oxidoreductase
   D-erythro-3-Methylmalate + NAD+ -> 2-Oxobutanoate + CO2 + NADH  (cytosol)
   Genes: Psychrobacter_sp._A19_bc63__testmultiplegenomes.RAST.CDS.1092 or Psychrobacter_sp._A19_bc63__testmultiplegenomes.RAST.CDS.1093

18. (S)-2-Aceto-2-hydroxybutanoate pyruvate-lyase (carboxylating)
   2-Oxobutanoate + Hydroxy ethyl Thiamin diphosphate <-> (S)-2-Aceto-2-hydroxybutanoate + Thiamine diphosphate  (cytosol)
   Genes: (Psychrobacter_sp._A19_bc63__testmultiplegenomes.RAST.CDS.613 or Psychrobacter_sp._A19_bc63__testmultiplegenomes.RAST.CDS.614) and Psychrobacter_sp._A19_bc63__testmultiplegenomes.RAST.CDS.615

19. pyruvatethiamin diphosphate acetaldehydetransferase
   H+ + Pyruvate + Thiamine diphosphate -> CO2 + Hydroxy ethyl Thiamin diphosphate  (cytosol)
   Genes: (Psychrobacter_sp._A19_bc63__testmultiplegenomes.RAST.CDS.615 and (Psychrobacter_sp._A19_bc63__testmultiplegenomes.RAST.CDS.613 or Psychrobacter_sp._A19_bc63__testmultiplegenomes.RAST.CDS.614)) or Psychrobacter_sp._A19_bc63__testmultiplegenomes.RAST.CDS.1277 or (Psychrobacter_sp._A19_bc63__testmultiplegenomes.RAST.CDS.1161 or Psychrobacter_sp._A19_bc63__testmultiplegenomes.RAST.CDS.1163 or Psychrobacter_sp._A19_bc63__testmultiplegenomes.RAST.CDS.1160 or Psychrobacter_sp._A19_bc63__testmultiplegenomes.RAST.CDS.1162)

20. Lipoamide synthase
   S-Acetyldihydrolipoamide + Thiamine diphosphate -> Hydroxy ethyl Thiamin diphosphate + lipoamide  (cytosol)
   Genes: Psychrobacter_sp._A19_bc63__testmultiplegenomes.RAST.CDS.1162 or Psychrobacter_sp._A19_bc63__testmultiplegenomes.RAST.CDS.1160 or Psychrobacter_sp._A19_bc63__testmultiplegenomes.RAST.CDS.1163 or Psychrobacter_sp._A19_bc63__testmultiplegenomes.RAST.CDS.1161

21. 3-isopropylmalate dehydrogenase (EC 1.1.1.85)
   3-Carboxy-2-hydroxy-4-methylpentanoate + NAD+ <-> 3-Carboxy-4-methyl-2-oxopentanoate + H+ + NADH  (cytosol)
   Genes: Psychrobacter_sp._A19_bc63__testmultiplegenomes.RAST.CDS.1093 or Psychrobacter_sp._A19_bc63__testmultiplegenomes.RAST.CDS.1092

22. 2-Oxo-4-methyl-3-carboxypentanoate decarboxylation, EC 1.1.1.85
   3-Carboxy-4-methyl-2-oxopentanoate + H+ -> 4-methyl-2-oxopentanoate + CO2  (cytosol)

23. 3-isopropylmalate dehydratase, EC 4.2.1.33
   3-Carboxy-2-hydroxy-4-methylpentanoate <-> 2-Isopropylmaleate + H2O  (cytosol)
   Genes: Psychrobacter_sp._A19_bc63__testmultiplegenomes.RAST.CDS.1090 or (Psychrobacter_sp._A19_bc63__testmultiplegenomes.RAST.CDS.1090 and Psychrobacter_sp._A19_bc63__testmultiplegenomes.RAST.CDS.1089) or Psychrobacter_sp._A19_bc63__testmultiplegenomes.RAST.CDS.1089

24. 2-isopropylmalate hydratase, EC 4.2.1.33
   2-Isopropylmaleate + H2O <-> 3-Carboxy-3-hydroxy-4-methylpentanoate  (cytosol)
   Genes: Psychrobacter_sp._A19_bc63__testmultiplegenomes.RAST.CDS.1090 or (Psychrobacter_sp._A19_bc63__testmultiplegenomes.RAST.CDS.1090 and Psychrobacter_sp._A19_bc63__testmultiplegenomes.RAST.CDS.1089) or Psychrobacter_sp._A19_bc63__testmultiplegenomes.RAST.CDS.1089

25. ketol-acid reductoisomerase (2,3-dihydroxy-3-methylbutanoate), EC 1.1.1.383, 1.1.1.86
   (R)-2,3-Dihydroxy-3-methylbutanoate + NADP+ <-> (S)-2-Acetolactate + H+ + NADPH  (cytosol)
   Genes: Psychrobacter_sp._A19_bc63__testmultiplegenomes.RAST.CDS.617 or Psychrobacter_sp._A19_bc63__testmultiplegenomes.RAST.CDS.616

26. ketol-acid reductoisomerase (2,3-dihydroxy-3-methylbutanoate)
   (R)-2,3-Dihydroxy-3-methylbutanoate + NADP+ <-> 2-Oxo-3-hydroxyisovalerate + H+ + NADPH  (cytosol)
   Genes: Psychrobacter_sp._A19_bc63__testmultiplegenomes.RAST.CDS.617 or Psychrobacter_sp._A19_bc63__testmultiplegenomes.RAST.CDS.616

27. 2-Methylacetyl-CoA thiolase, EC 2.3.1.16, 2.3.1.9
   2-methylacetoacetyl-CoA(4-) + CoA -> Acetyl-CoA + Propanoyl-CoA  (cytosol)
   Genes: Psychrobacter_sp._A19_bc63__testmultiplegenomes.RAST.CDS.3021 or Psychrobacter_sp._A19_bc63__testmultiplegenomes.RAST.CDS.3022 or Psychrobacter_sp._A19_bc63__testmultiplegenomes.RAST.CDS.1187 or Psychrobacter_sp._A19_bc63__testmultiplegenomes.RAST.CDS.262 or Psychrobacter_sp._A19_bc63__testmultiplegenomes.RAST.CDS.809 or Psychrobacter_sp._A19_bc63__testmultiplegenomes.RAST.CDS.810

28. methylmalonate-semialdehyde dehydrogenase (malonic semialdehyde), EC 1.2.1, 1.2.1.18, 1.2.1.27
   CoA + 3-oxopropanoate + NAD+ -> Acetyl-CoA + CO2 + NADH  (cytosol)
   Genes: Psychrobacter_sp._A19_bc63__testmultiplegenomes.RAST.CDS.1454 or Psychrobacter_sp._A19_bc63__testmultiplegenomes.RAST.CDS.896

29. 3-oxoacid CoA-transferase (Succinyl-CoA: acetoacetate), EC 2.8.3.5
   Acetoacetate + Succinyl-CoA -> Acetoacetyl-CoA + Succinate  (cytosol)
   Genes: Psychrobacter_sp._A19_bc63__testmultiplegenomes.RAST.CDS.1061 or Psychrobacter_sp._A19_bc63__testmultiplegenomes.RAST.CDS.1060

Genes: Psychrobacter_sp._A19_bc63__testmultiplegenomes.RAST.CDS.617, Psychrobacter_sp._A19_bc63__testmultiplegenomes.RAST.CDS.616, Psychrobacter_sp._A19_bc63__testmultiplegenomes.RAST.CDS.1455, Psychrobacter_sp._A19_bc63__testmultiplegenomes.RAST.CDS.1457, Psychrobacter_sp._A19_bc63__testmultiplegenomes.RAST.CDS.1458, Psychrobacter_sp._A19_bc63__testmultiplegenomes.RAST.CDS.1946, Psychrobacter_sp._A19_bc63__testmultiplegenomes.RAST.CDS.613, Psychrobacter_sp._A19_bc63__testmultiplegenomes.RAST.CDS.614, Psychrobacter_sp._A19_bc63__testmultiplegenomes.RAST.CDS.615, Psychrobacter_sp._A19_bc63__testmultiplegenomes.RAST.CDS.1277, Psychrobacter_sp._A19_bc63__testmultiplegenomes.RAST.CDS.1161, Psychrobacter_sp._A19_bc63__testmultiplegenomes.RAST.CDS.1163, Psychrobacter_sp._A19_bc63__testmultiplegenomes.RAST.CDS.1160, Psychrobacter_sp._A19_bc63__testmultiplegenomes.RAST.CDS.1162, Psychrobacter_sp._A19_bc63__testmultiplegenomes.RAST.CDS.349, Psychrobacter_sp._A19_bc63__testmultiplegenomes.RAST.CDS.1195, Psychrobacter_sp._A19_bc63__testmultiplegenomes.RAST.CDS.1198, Psychrobacter_sp._A19_bc63__testmultiplegenomes.RAST.CDS.3457, Psychrobacter_sp._A19_bc63__testmultiplegenomes.RAST.CDS.1196, Psychrobacter_sp._A19_bc63__testmultiplegenomes.RAST.CDS.1197, Psychrobacter_sp._A19_bc63__testmultiplegenomes.RAST.CDS.3024, Psychrobacter_sp._A19_bc63__testmultiplegenomes.RAST.CDS.3025, Psychrobacter_sp._A19_bc63__testmultiplegenomes.RAST.CDS.811, Psychrobacter_sp._A19_bc63__testmultiplegenomes.RAST.CDS.1285, Psychrobacter_sp._A19_bc63__testmultiplegenomes.RAST.CDS.1459, Psychrobacter_sp._A19_bc63__testmultiplegenomes.RAST.CDS.1924, Psychrobacter_sp._A19_bc63__testmultiplegenomes.RAST.CDS.1092, Psychrobacter_sp._A19_bc63__testmultiplegenomes.RAST.CDS.1093, Psychrobacter_sp._A19_bc63__testmultiplegenomes.RAST.CDS.1090, Psychrobacter_sp._A19_bc63__testmultiplegenomes.RAST.CDS.1089, Psychrobacter_sp._A19_bc63__testmultiplegenomes.RAST.CDS.3021, Psychrobacter_sp._A19_bc63__testmultiplegenomes.RAST.CDS.3022, Psychrobacter_sp._A19_bc63__testmultiplegenomes.RAST.CDS.1187, Psychrobacter_sp._A19_bc63__testmultiplegenomes.RAST.CDS.262, Psychrobacter_sp._A19_bc63__testmultiplegenomes.RAST.CDS.809, Psychrobacter_sp._A19_bc63__testmultiplegenomes.RAST.CDS.810, Psychrobacter_sp._A19_bc63__testmultiplegenomes.RAST.CDS.347, Psychrobacter_sp._A19_bc63__testmultiplegenomes.RAST.CDS.346, Psychrobacter_sp._A19_bc63__testmultiplegenomes.RAST.CDS.343, Psychrobacter_sp._A19_bc63__testmultiplegenomes.RAST.CDS.345, Psychrobacter_sp._A19_bc63__testmultiplegenomes.RAST.CDS.344, Psychrobacter_sp._A19_bc63__testmultiplegenomes.RAST.CDS.896, Psychrobacter_sp._A19_bc63__testmultiplegenomes.RAST.CDS.1454, Psychrobacter_sp._A19_bc63__testmultiplegenomes.RAST.CDS.1061, Psychrobacter_sp._A19_bc63__testmultiplegenomes.RAST.CDS.1060, Psychrobacter_sp._A19_bc63__testmultiplegenomes.RAST.CDS.3446

Subsystem: Valine, leucine, and isoleucine metabolism